Galactose metabolism in Enterococcus faecalis TX0017
Subsystem of AGORA2 Enterococcus faecalis TX0017, a genome-scale metabolic model of Enterococcus faecalis TX0017, version 2.01. It holds 10 reactions and 22 genes.

reaction | equation | compartment | EC | gene rule | PMID
DDPGALA: 2-dehydro-3-deoxy-6-phosphogalactonate aldolase | 2-Dehydro-3-deoxy-D-galactonate 6-phosphate <-> Glyceraldehyde 3-phosphate + Pyruvate | cytosol | 4.1.2.21 | WP_002354733.1 or HMPREF9500_RS09010 | -
TGBPA: Tagatose-bisphosphate aldolase | D-Tagatose 1,6-biphosphate <-> Dihydroxyacetone phosphate + Glyceraldehyde 3-phosphate | cytosol | 4.1.2.40 | HMPREF9500_RS16860 or HMPREF9500_RS13625 | -
GALCTND: galactonate dehydratase | D-Galactonate -> 2-Dehydro-3-deoxy-D-galactonate + H2O | cytosol | 4.2.1.6 | WP_002331205.1 or WP_002331205.1 | -
KLGH: 3-Ketolactose galactohydrolase | 3-Ketolactose + H2O <-> 3-Keto-beta-D-galactose + beta D-glucose | cytosol | - | WP_002391238.1 or WP_002360118.1 or WP_002297670.1 or HMPREF9500_RS13635 | -
LACZ: b-galactosidase | H2O + Lactose -> D-Galactose + D-glucose | cytosol | 3.2.1.23 | (WP_002391238.1 or WP_002297670.1 or HMPREF9500_RS13635 or WP_002360118.1) or (WP_002391238.1 or WP_002360118.1 or WP_002297670.1 or HMPREF9500_RS13635) | -
GALK: Galactokinase | ATP + D-Galactose -> ADP + D-galactopyranose 1-phosphate + H+ | cytosol | 2.7.1.6 | WP_002386588.1 or HMPREF9500_RS08345 | -
GALT: Galactose-1-Phosphate Uridylyltransferase | D-galactopyranose 1-phosphate + H+ + UTP <-> Diphosphate + UDP-D-galactose(2-) | cytosol | 2.7.7.10, 2.7.7.64 | WP_002362485.1 or HMPREF9500_RS15625 or HMPREF9500_RS11235 or WP_002391591.1 | -
UDPG4E: UDPglucose 4-Epimerase | UDPglucose <-> UDP-D-galactose(2-) | cytosol | 5.1.3.2 | HMPREF9500_RS18295 or HMPREF9500_RS11240 or WP_002400980.1 or HMPREF9500_RS17105 or HMPREF9500_RS15520 | -
UGLT: UDPglucose-Hexose-1-Phosphate Uridylyltransferase | D-galactopyranose 1-phosphate + UDPglucose <-> D-Glucose 1-phosphate + UDP-D-galactose(2-) | cytosol | 2.7.7.12 | - | -
GALU: UTP-Glucose-1-Phosphate Uridylyltransferase | D-Glucose 1-phosphate + H+ + UTP <-> Diphosphate + UDPglucose | cytosol | 2.7.7.9 | HMPREF9500_RS13905 or WP_002357314.1 | -